Starch and sucrose metabolism in Escherichia coli P0305260 12
Subsystem of AGORA2 Escherichia coli P0305260 12, a genome-scale metabolic model of Escherichia coli P0305260 12, version 2.01. It holds 21 reactions and 17 genes.

- Maltose + maltotriose → D-glucose + Maltotetraose in the cytosol. Amylomaltase (maltotriose) (EC 2.4.1.25), encoded by ECP030526012_RS18405.
- Maltose + phosphate ⇌ beta D-Glucose 1-phosphate + D-glucose in the cytosol. Maltose phosphorylase (EC 2.4.1.8), encoded by ECP030526012_RS07450 and ECP030526012_RS07450.
- phosphate + Trehalose ⇌ beta D-Glucose 1-phosphate + D-glucose in the cytosol. alpha,alpha-Trehalose:orthophosphate beta-D-glucosyltransferase (EC 2.4.1.64), encoded by ECP030526012_RS07450 and ECP030526012_RS07450.
- Maltose + Maltotetraose → D-glucose + maltopentaose in the cytosol. Amylomaltase (maltotetraose) (EC 2.4.1.25), encoded by ECP030526012_RS18405.
- Maltose + maltopentaose → D-glucose + Maltohexaose in the cytosol. Amylomaltase (maltopentaose) (EC 2.4.1.25), encoded by ECP030526012_RS18405.
- Maltose + Maltohexaose → D-glucose + maltoheptaose in the cytosol. Amylomaltase (maltohexaose) (EC 2.4.1.25), encoded by ECP030526012_RS18405.
- maltoheptaose + phosphate ⇌ D-Glucose 1-phosphate + Maltohexaose in the cytosol. Maltodextrin phosphorylase (maltoheptaose) (EC 2.4.1.1), encoded by ECP030526012_RS18410.
- maltopentaose + phosphate ⇌ D-Glucose 1-phosphate + Maltotetraose in the cytosol. Maltodextrin phosphorylase (maltopentaose) (EC 2.4.1.1), encoded by ECP030526012_RS18410.
- Maltohexaose + phosphate ⇌ D-Glucose 1-phosphate + maltopentaose in the cytosol. Maltodextrin phosphorylase (maltohexaose) (EC 2.4.1.1), encoded by ECP030526012_RS18410.
- cellobiose + H2O ⇌ 2 beta D-glucose in the cytosol. 1,4-beta-D-Glucan glucohydrolase, reversible (EC 3.2.1.21), encoded by ECP030526012_RS11900.
- H2O + Sucrose 6-phosphate → D-Fructose + D-Glucose 6-phosphate in the cytosol. beta-fructofuranosidase (EC 3.2.1.26), encoded by ECP030526012_RS24060 or ECP030526012_RS24050.
- D-Glucose 6-phosphate + UDPglucose → H+ + alpha,alpha-Trehalose 6-phosphate + UDP in the cytosol. alpha,alpha-trehalose-phosphate synthase (UDP-forming) (EC 2.4.1.15), encoded by ECP030526012_RS10355.
- H2O + alpha,alpha-Trehalose 6-phosphate → D-Glucose 6-phosphate + D-glucose in the cytosol. trehalose-6-phosphate hydrolase (EC 3.2.1.93), encoded by ECP030526012_RS22780.
- H2O + alpha,alpha-Trehalose 6-phosphate → phosphate + Trehalose in the cytosol. trehalose-phosphatase (EC 3.1.3.12), encoded by ECP030526012_RS10360.
- H2O + Trehalose → 2 D-glucose in the cytosol. Alpha, Alpha-Trehalase (EC 3.2.1.28), encoded by ECP030526012_RS06110 or ECP030526012_RS08090.
- ADP alpha-D-glucoside(2-) → ADP + Glycogen + H+ in the cytosol. glycogen synthase (ADPGlc) (EC 2.4.1.21), encoded by ECP030526012_RS18465.
- Glycogen + phosphate → D-Glucose 1-phosphate in the cytosol. glycogen phosphorylase, encoded by ECP030526012_RS18410 or ECP030526012_RS18460.
- H2O + Maltose → 2 D-glucose in the cytosol. Alpha-Glucosidase (EC 3.2.1.20), encoded by ECP030526012_RS01990.
- H2O + Maltose 6-phosphate → D-Glucose 6-phosphate + D-glucose in the cytosol. maltose-6-phosphate hydrolase (EC 3.2.1.122), encoded by ECP030526012_RS19860.
- Acetyl-CoA + Maltose ⇌ Acetyl-maltose + CoA in the cytosol. maltose O-acetyltransferase (EC 2.3.1.79), encoded by ECP030526012_RS02275.
- H2O + UDPglucose → D-Glucose 1-phosphate + 2 H+ + UMP in the cytosol. UDPglucose Pyrophosphohydrolase (EC 3.6.1.45, 3.6.1.8, 3.6.1.9), encoded by ECP030526012_RS02385.